# Arginine and proline metabolism - Moraxella sp. K02
KEGG pathway mork00330
Organism: Moraxella sp. K02 (Prokaryotes > Bacteria > other Gammaproteobacteria > Moraxella)
The steps and any description are KEGG's general ones. This genome's genes are matched to them by orthology.
Only part of this genome's gene assignments is listed here.
Class: Metabolism > Amino acid metabolism

Proline biosynthesis, glutamate => proline (module M00015, complete in this genome)
1) L-Glutamate => L-Glutamyl 5-phosphate. ATP + L-Glutamate <=> ADP + L-Glutamyl 5-phosphate (R00239, EC 2.7.2.11). Catalysed by glutamate 5-kinase: proB (MOXK02_13320).
2) L-Glutamyl 5-phosphate => L-Glutamate 5-semialdehyde. Reaction R03313.
3) L-Glutamate 5-semialdehyde <=> (S)-1-Pyrroline-5-carboxylate. L-Glutamate 5-semialdehyde <=> (S)-1-Pyrroline-5-carboxylate + H2O (R03314). Non-enzymatic.
4) (S)-1-Pyrroline-5-carboxylate <=> L-Proline. L-Proline + NADP+ <=> (S)-1-Pyrroline-5-carboxylate + NADPH + H+ (R01251, EC 1.5.1.2). Catalysed by pyrroline-5-carboxylate reductase: proC (MOXK02_18550).

Further reactions
* (S)-1-Pyrroline-5-carboxylate <=> L-Proline. L-Proline + NAD+ <=> (S)-1-Pyrroline-5-carboxylate + NADH + H+ (R01248, EC 1.5.1.2). Catalysed by pyrroline-5-carboxylate reductase: proC.
* L-Ornithine => Putrescine. L-Ornithine <=> Putrescine + CO2 (R00670, EC 4.1.1.17). Catalysed by ornithine decarboxylase: speF (MOXK02_04030).
* Creatine => Urea + Sarcosine. Creatine + H2O <=> Sarcosine + Urea (R01566, EC 3.5.3.3). Catalysed by creatinase: MOXK02_21130.
* L-1-Pyrroline-3-hydroxy-5-carboxylate => Hydroxyproline. Hydroxyproline + NAD+ <=> L-1-Pyrroline-3-hydroxy-5-carboxylate + NADH + H+ (R03291, EC 1.5.1.2). Catalysed by pyrroline-5-carboxylate reductase: proC.
* L-1-Pyrroline-3-hydroxy-5-carboxylate => Hydroxyproline. Hydroxyproline + NADP+ <=> L-1-Pyrroline-3-hydroxy-5-carboxylate + NADPH + H+ (R03293, EC 1.5.1.2). Catalysed by pyrroline-5-carboxylate reductase: proC.

Modules complete in this genome
* Proline biosynthesis, glutamate => proline (M00015)
